One subsystem of Path2Models BMID000000140279, a genome-scale metabolic model of Mycobacterium bovis BCG str. Mexico: 1 reaction and 2 genes.
The model assigns no subsystems; reactions are grouped by the KEGG pathway of their KEGG reaction, so a group may be only a fragment of its pathway. Arrows are two-way because the pipeline did not curate directions.

1. UDP-glucose:NAD+ 6-oxidoreductase, EC 1.1.1.22
   H2O + UDP-D-glucose(2-) + 2 NAD(+) <-> 3 H(+) + 2 NADH(2-) + UDP-alpha-D-glucuronate(3-)  (intracellular)
   Genes: BCGMEX_0332 or MetaCyc_GJXR_336_MONOMER

Subsystem: Ascorbate and aldarate metabolism